Lactobacillus vini JP7.8.9 (Tjmoutinho/Lactobacillus): Alanine, aspartate and glutamate metabolism
Organism: Liquorilactobacillus vini JP7.8.9
12 reactions and 15 genes.
The model file names no subsystems; reactions are grouped by the subsystem or pathway that their identifiers have in BiGG, VMH, KEGG or MetaCyc, so a group may be only a fragment of its pathway.

- H2O + N-Acetyl-L-aspartate <-> Acetate + L-Aspartate in the cytosol. N-Acetyl-L-aspartate amidohydrolase (EC 3.5.1.15), encoded by 1133851_._3_._peg_._1431.
- 2-Oxoglutarate + L-Aspartate <-> L-Glutamate + Oxaloacetate in the cytosol. L-Aspartate:2-oxoglutarate aminotransferase (EC 2.6.1.1), encoded by 1133851_._3_._peg_._1033 or 1133851_._3_._peg_._1882 or 1133851_._3_._peg_._990.
- 2-Oxoglutarate + GABA <-> L-Glutamate + 4-Oxobutanoate in the cytosol. 4-Aminobutanoate:2-oxoglutarate aminotransferase (EC 2.6.1.19), encoded by 1133851_._3_._peg_._386.
- ATP + NH3 + L-Glutamate -> ADP + Phosphate + L-Glutamine + H+ in the cytosol. L-Glutamate:ammonia ligase (ADP-forming) (EC 6.3.1.2), encoded by 1133851_._3_._peg_._1192.
- NADP + 2 L-Glutamate <-> NADPH + 2-Oxoglutarate + L-Glutamine + H+ in the cytosol. L-Glutamate:NADP+ oxidoreductase (transaminating) (EC 1.4.1.13), encoded by 1133851_._3_._peg_._311.
- H2O + NADP + 4-Oxobutanoate -> NADPH + Succinate + 2 H+ in the cytosol. Succinate-semialdehyde:NADP+ oxidoreductase (EC 1.2.1.16, 1.2.1.79), encoded by 1133851_._3_._peg_._806 or 1133851_._3_._peg_._836.
- H2O + NAD + 4-Oxobutanoate -> NADH + Succinate + 2 H+ in the cytosol. Succinate-semialdehyde:NAD+ oxidoreductase (EC 1.2.1.16, 1.2.1.24), encoded by 1133851_._3_._peg_._806 or 1133851_._3_._peg_._836.
- ATP + L-Aspartate + Citrulline <-> PPi + AMP + 2 H+ + L-Argininosuccinate in the cytosol. L-Citrulline:L-aspartate ligase (AMP-forming) (EC 6.3.4.5), encoded by 1133851_._3_._peg_._1034.
- L-Argininosuccinate <-> L-Arginine + Fumarate in the cytosol. 2-(Nomega-L-arginino)succinate arginine-lyase (fumarate-forming) (EC 4.3.2.1), encoded by 1133851_._3_._peg_._1035 or 1133851_._3_._peg_._1036.
- L-Aspartate <-> NH3 + Fumarate in the cytosol. L-Aspartate ammonia-lyase (EC 3.5.1.38, 4.3.1.1), encoded by 1133851_._3_._peg_._149.
- H2O + 2 ATP + CO2 + NH3 <-> 2 ADP + Phosphate + 3 H+ + Carbamoylphosphate in the cytosol. Carbon-dioxide:ammonia ligase (ADP-forming,carbamate-phosphorylating) (EC 6.3.4.16, 6.3.4.16-), encoded by 1133851_._3_._peg_._529.
- H2O + L-Asparagine -> NH3 + L-Aspartate in the cytosol. L-Asparagine amidohydrolase (EC 3.5.1.1, 3.5.1.38), encoded by 1133851_._3_._peg_._2288.

Genes: 1133851_._3_._peg_._806, 1133851_._3_._peg_._836, 1133851_._3_._peg_._1035, 1133851_._3_._peg_._1036, 1133851_._3_._peg_._1431, 1133851_._3_._peg_._386, 1133851_._3_._peg_._1192, 1133851_._3_._peg_._529, 1133851_._3_._peg_._1033, 1133851_._3_._peg_._1882, 1133851_._3_._peg_._990, 1133851_._3_._peg_._1034, 1133851_._3_._peg_._311, 1133851_._3_._peg_._2288, 1133851_._3_._peg_._149